# De Novo Triacylglycerol Biosynthesis TG(24:0/16:0/18:1(11Z)) (SMP0134474)

Organism: Mus musculus
Category: Metabolite Pathway / Metabolic

## Description
A triglyceride (TG, triacylglycerol, TAG, or triacylglyceride) is an ester derived from glycerol and three fatty acids. Triglycerides are the main constituents of body fat in humans and other animals, as well as vegetable fat. They are also present in the blood to enable the bidirectional transference of adipose fat and blood glucose from the liver, and are a major component of human skin oils. (Wikipedia) De novo biosynthesis of triglycerides is also known as the phosphatidic acid pathway, and it is mainly associated with the liver and adipose tissue. All membrane-localized enzymes are coloured dark green in the image. First, dihydroxyacetone phosphate (or glycerone phosphate) from glycolysis is used by the cytosolic enzyme glycerol-3-phosphate dehydrogenase [NAD(+)] to synthesize sn-glycerol 3-phosphate. Second, the mitochondrial outer membrane enzyme glycerol-3-phosphate acyltransferase esterifies an acyl-group to the sn-1 position of sn-glycerol 3-phosphate to form 1-acyl-sn-glycerol 3-phosphate (lysophosphatidic acid or LPA). The next three steps are localized to the endoplasmic reticulum membrane. The enzyme 1-acyl-sn-glycerol-3-phosphate acyltransferase converts LPA into phosphatidic acid (1,2-diacyl-sn-glycerol 3-phosphate) by esterifying an acyl-group to the sn-2 position of the glycerol backbone. Next, magnesium-dependent phosphatidate phosphatase catalyzes the conversion of phosphatidic acid into diacylglycerol. Last, the enzyme diacylglycerol O-acyltransferase synthesizes triacylglycerol from diacylglycerol and a fatty acyl-CoA.

## Reactions among these elements
1. PA(24:0/16:0) + Water => DG(24:0/16:0/0:0) + Phosphate; catalyst: Phosphatidate phosphatase
2. DG(24:0/16:0/0:0) + cis-Vaccenoyl-CoA => TG(24:0/16:0/18:1(11Z)) + Coenzyme A; catalyst: Diacylglycerol O-acyltransferase
3. Dihydroxyacetone phosphate + NADH => Glycerol 3-phosphate + NAD; catalyst: Glycerol-3-phosphate dehydrogenase [NAD(+)], cytoplasmic (Gpd1)
4. Tetracosanoyl-CoA   + Glycerol 3-phosphate => Coenzyme A + LysoPA(24:0/0:0); catalyst: Glycerol-3-phosphate acyltransferase (Gpam)

## Proteins
Glycerol-3-phosphate dehydrogenase [NAD(+)], cytoplasmic (Gpd1, P13707)

## Metabolites
cis-Vaccenoyl-CoA; Coenzyme A; DG(24:0/16:0/0:0); Dihydroxyacetone phosphate; Glycerol 3-phosphate; Hydrogen Ion; LysoPA(24:0/0:0); NAD; NADH; PA(24:0/16:0); Phosphate; Tetracosanoyl-CoA  ; TG(24:0/16:0/18:1(11Z)); Water

## References
PMID 3027100, PMID 3755721, PMID 3015943, PMID 1721057, PMID 16682971, PMID 16141072, PMID 9299423, PMID 14656967, PMID 15367102, PMID 11792863, PMID 11138012, PMID 9789033